BR_LR (itsamit/BovineGut): D-Glutamine and D-glutamate metabolism
Organism: an organism or community that the file does not name
7 reactions and 5 genes.
The model file names no subsystems; reactions are grouped by the subsystem or pathway that their identifiers have in BiGG, VMH, KEGG or MetaCyc, so a group may be only a fragment of its pathway.

1. glutamate racemase, EC 5.1.1.3
   L-Glutamate <-> D-Glutamate  (c0br)
   Genes: fig|6666666.1104739.peg.1628 or fig|6666666.1104739.peg.1629

2. D glutamate hydro lyase cyclizing 5 oxo D proline forming, EC 4.2.1.48
   D-Glutamate <-> 5-Oxo-D-proline + H2O  (c0br)
   Genes: fig|6666666.1104739.peg.536

3. UDP-N-acetylmuramoyl-L-alanine:D-glutamate ligase(ADP-forming), EC 6.3.2.9
   UDP-N-acetylmuramoyl-L-alanine + D-Glutamate + ATP -> ADP + H+ + Phosphate + UDP-N-acetylmuramoyl-L-alanyl-D-glutamate  (c0br)
   Genes: unknown gene

4. UDP-N-acetylmuramate:L-alanine ligase (ADP-forming), EC 6.3.2.8
   ATP + L-Alanine + UDP-MurNAc -> H+ + Phosphate + UDP-N-acetylmuramoyl-L-alanine + ADP  (c0br)
   Genes: unknown gene

5. glutamate racemase, EC 5.1.1.3
   L-Glutamate <-> D-Glutamate  (c0lr)
   Genes: fig|6666666.1104740.peg.1320 or fig|6666666.1104740.peg.315

6. UDP-N-acetylmuramoyl-L-alanine:D-glutamate ligase(ADP-forming), EC 6.3.2.9
   D-Glutamate + ATP + UDP-N-acetylmuramoyl-L-alanine -> ADP + H+ + Phosphate + UDP-N-acetylmuramoyl-L-alanyl-D-glutamate  (c0lr)
   Genes: unknown gene

7. UDP-N-acetylmuramate:L-alanine ligase (ADP-forming), EC 6.3.2.8
   UDP-MurNAc + L-Alanine + ATP -> UDP-N-acetylmuramoyl-L-alanine + Phosphate + H+ + ADP  (c0lr)
   Genes: unknown gene

Genes: fig|6666666.1104739.peg.536, fig|6666666.1104739.peg.1628, fig|6666666.1104739.peg.1629, fig|6666666.1104740.peg.1320, fig|6666666.1104740.peg.315